One subsystem of Listeria_monocytogenes_FSL_R2_561 (opencobra/cobratoolbox), a genome-scale metabolic model of Listeria monocytogenes: 5 reactions and 5 genes.

reaction | equation | compartment | EC | gene rule | PMID
Hydroxymethylglutaryl CoA synthase | H+ + CoA + Hydroxymethylglutaryl-CoA ⇌ H2O + Acetyl-CoA + Acetoacetyl-CoA | cytosol | 2.3.3.10 | 393126.8.peg.1493 | -
mevalonate kinase (atp) cytosol | ATP + (R)-mevalonate → H+ + ADP + (R)-5-phosphonatomevalonate(3-) | cytosol | - | 393126.8.peg.11 | -
phosphomevalonate kinase, cytosol | ATP + (R)-5-phosphonatomevalonate(3-) → ADP + (R)-5-Diphosphomevalonate | cytosol | - | 393126.8.peg.13 | -
diphosphomevalonate decarboxylase, cytosol | ATP + (R)-5-Diphosphomevalonate → CO2 + phosphate + ADP + Isopentenyl diphosphate | cytosol | - | 393126.8.peg.12 | -
isopentenyl-diphosphate D-isomerase | Isopentenyl diphosphate ⇌ Dimethylallyl diphosphate | cytosol | 5.3.3.2 | 393126.8.peg.1459 | -

Genes: 393126.8.peg.12, 393126.8.peg.1493, 393126.8.peg.1459, 393126.8.peg.11, 393126.8.peg.13

Subsystem: Squalene and cholesterol synthesis